A KEGG organism pathway
Organism: Lichenicola cladoniae (Prokaryotes > Bacteria > Alphaproteobacteria > Lichenicola)
Genes are placed on KEGG's reference pathway by orthology. The organism may not use every step.

Reaction sequence 1
(1) Sulfate => Adenylyl sulfate. ATP + Sulfate <=> Diphosphate + Adenylyl sulfate (R00529, EC 2.7.7.4). Catalysed by bifunctional enzyme CysN/CysC: cysN (HN018_14440); sulfate adenylyltransferase subunit 2: cysD (HN018_14445).
(2) Adenylyl sulfate => 3'-Phosphoadenylyl sulfate. ATP + Adenylyl sulfate <=> ADP + 3'-Phosphoadenylyl sulfate (R00509, EC 2.7.1.25). Catalysed by bifunctional enzyme CysN/CysC: cysN.
(3) 3'-Phosphoadenylyl sulfate => Sulfite. Thioredoxin + 3'-Phosphoadenylyl sulfate <=> Thioredoxin disulfide + Sulfite + Adenosine 3',5'-bisphosphate (R02021, EC 1.8.4.8). Catalysed by phosphoadenosine phosphosulfate reductase: HN018_12805.
(4) Sulfite => Hydrogen sulfide. Hydrogen sulfide + 6 Oxidized ferredoxin + 3 H2O <=> Sulfite + 6 Reduced ferredoxin + 6 H+ (R00859, EC 1.8.7.1). Catalysed by sulfite reductase (ferredoxin): HN018_17225.

Further reactions
- Hydrogen sulfide => L-Cysteine. O-Acetyl-L-serine + Hydrogen sulfide <=> L-Cysteine + Acetate (R00897, EC 2.5.1.47). Catalysed by cysteine synthase: cysK (HN018_03185), HN018_14715, cysK (HN018_17210).

Name of this pathway: Sulfur cycle - Lichenicola cladoniae
KEGG pathway lck01320
Class: Pathway map

Modules complete in this genome
- Cysteine biosynthesis, serine => cysteine (M00021)
- Assimilatory sulfate reduction, sulfate => H2S (M00176)
